Nucleotides and nucleic acids in an organism or community that the file does not name
Subsystem of SRR9275557.asm1 (Gibbons-Lab/2021_microbiome_course_data), a genome-scale metabolic model of an organism or community that the file does not name. It holds 8 reactions and 3 genes.
The model file names no subsystems; reactions are grouped by the subsystem or pathway that their identifiers have in BiGG, VMH, KEGG or MetaCyc, so a group may be only a fragment of its pathway.

1. NAD kinase  GTP (NADK1), EC 2.7.1.23
   GTP + Nicotinamide adenine dinucleotide => GDP + H+ + Nicotinamide adenine dinucleotide phosphate  (cytosol)
   Genes: k141_55_85

2. NAD kinase  dATP (NADK2), EC 2.7.1.23
   DATP + Nicotinamide adenine dinucleotide => DADP + H+ + Nicotinamide adenine dinucleotide phosphate  (cytosol)
   Genes: k141_55_85

3. NAD kinase  dGTP (NADK3), EC 2.7.1.23
   DGTP + Nicotinamide adenine dinucleotide => DGDP + H+ + Nicotinamide adenine dinucleotide phosphate  (cytosol)
   Genes: k141_55_85

4. NAD kinase  dCTP (NADK4), EC 2.7.1.23
   DCTP + Nicotinamide adenine dinucleotide => DCDP + H+ + Nicotinamide adenine dinucleotide phosphate  (cytosol)
   Genes: k141_55_85

5. NAD kinase  dTTP (NADK5), EC 2.7.1.23
   DTTP + Nicotinamide adenine dinucleotide => DTDP + H+ + Nicotinamide adenine dinucleotide phosphate  (cytosol)
   Genes: k141_55_85

6. Phosphoribosylformylglycinamidine synthase (PRFGS_1), EC 6.3.5.3
   ATP + N2-Formyl-N1-(5-phospho-D-ribosyl)glycinamide + L-Glutamine + H2O => ADP + 2-(Formamido)-N1-(5-phospho-D-ribosyl)acetamidine + L-Glutamate + 2 H+ + Phosphate  (cytosol)
   Genes: k141_55_25

7. Phosphoribosylaminoimidazole synthetase (PRAIS_1), EC 6.3.3.1
   ATP + 2-(Formamido)-N1-(5-phospho-D-ribosyl)acetamidine => ADP + 5-amino-1-(5-phospho-D-ribosyl)imidazole + H+ + Phosphate  (cytosol)
   Genes: k141_55_9

8. Uricase (URIC), EC 1.7.3.3
   2 H2O + O2 + Urate => Allantoin + CO2 + Hydrogen peroxide  (cytosol)

Genes: k141_55_85, k141_55_9, k141_55_25